Organism: Saccharomyces cerevisiae S288C
Source: YMDB

Proteins
Probable 1-acyl-sn-glycerol-3-phosphate acyltransferase (SLC1, YDL052C, P33333); Glycerol-3-phosphate O-acyltransferase 1 (GPT1, YBL011W, P32784); Glycerol-3-phosphate O-acyltransferase 2 (GPT2, YKR067W, P36148); Lysophospholipid acyltransferase (ALE1, YOR175C, Q08548); CDP-diacylglycerol--glycerol-3-phosphate 3-phosphatidyltransferase (PGS1, YCL004W, P25578); Phosphatidate cytidylyltransferase (CDS1, YBR029C, P38221); Cardiolipin synthase (CRD1, YDL142C, Q07560); Lipase 5 (TGL5, YOR081C, Q12043); Lipase 4 (TGL4, YKR089C, P36165); Phosphatidylglycerophosphatase GEP4, mitochondrial (GEP4, YHR100C, P38812); Taz1p (N1NWI7); Cld1p (N1P9W4); Mitochondrial distribution and morphology protein 35 (MDM35, YKL053C-A, O60200); Mitochondrial distribution and morphology protein 10 (MDM10, YAL010C, P18409); Maintenance of mitochondrial morphology protein 1 (MMM1, YLL006W, P41800); Mitochondrial distribution and morphology protein 34 (MDM34, YGL219C, P53083); Phosphatidate cytidylyltransferase, mitochondrial (TAM41, YGR046W, P53230); Protein UPS1, mitochondrial (UPS1, YLR193C, Q05776); Lysophosphatidic acid:oleoyl-CoA acyltransferase 1 (LOA1, YPR139C, Q06508); Mitochondrial distribution and morphology protein 12 (MDM12, YOL009C, Q92328)

Metabolites
Coenzyme A; Glycerol 3-phosphate; Pyrophosphate; LPA(16:0/0:0); Cytidine triphosphate; Palmityl-CoA; Dihydroxyacetone phosphate; Cytidine monophosphate; NADPH; NADP; hexadec-2-enoyl-CoA; palmitoyl-CoA; hydron; water; phosphate; PA(16:0/16:1(9Z)); CL(10:0/15:0/20:1(13Z)/23:1(9Z)); 1-MLCL(0:0/10:0/15:0/20:1(13Z)); 2-MLCL(16:0/16:0/16:0/0:0); CDP-DG(10:0/15:0); CDP-DG(20:1(13Z)/23:1(9Z)); PA(10:0/15:0); PGP(16:0/16:0); PG(16:0/16:0); Glycerone phosphate

Reactions of these enzymes among the pathway's metabolites
1. PA(10:0/15:0) + Hydrogen Ion + Cytidine triphosphate => Pyrophosphate + CDP-DG(10:0/15:0); enzyme: Phosphatidate cytidylyltransferase (CDS1), Phosphatidate cytidylyltransferase, mitochondrial (TAM41)
2. CDP-DG(10:0/15:0) + Glycerol 3-phosphate => PGP(16:0/16:0) + Hydrogen Ion + Cytidine monophosphate; enzyme: CDP-diacylglycerol--glycerol-3-phosphate 3-phosphatidyltransferase (PGS1)
3. PGP(16:0/16:0) + water => phosphate + PG(16:0/16:0); enzyme: Phosphatidylglycerophosphatase GEP4, mitochondrial (GEP4)
4. PG(16:0/16:0) + CDP-DG(20:1(13Z)/23:1(9Z)) => Cytidine monophosphate + Hydrogen Ion + CL(10:0/15:0/20:1(13Z)/23:1(9Z)); enzyme: Cardiolipin synthase (CRD1)
5. CL(10:0/15:0/20:1(13Z)/23:1(9Z)) => 1-MLCL(0:0/10:0/15:0/20:1(13Z)); enzyme: Cld1p (N1P9W4)
6. 2-MLCL(16:0/16:0/16:0/0:0) => CL(10:0/15:0/20:1(13Z)/23:1(9Z)); enzyme: Taz1p (N1NWI7)

Pathway: Cardiolipin Biosynthesis CL(10:0/15:0/20:1(13Z)/23:1(9Z)) (PW004873)